Starch and sucrose metabolism in Bacteroides clarus YIT 12056
Subsystem of AGORA2 Bacteroides clarus YIT 12056, a genome-scale metabolic model of Bacteroides clarus YIT 12056, version 2.01. It holds 15 reactions and 17 genes.

reaction | equation | compartment | EC | gene rule | PMID
1,4-beta-D-Glucan glucohydrolase | cellobiose + H2O => 2 D-glucose | cytosol | 3.2.1.21 | g.3280.peg.1016 or g.3280.peg.1492 or g.3280.peg.1918 or g.3280.peg.2988 | -
beta-glucosidase (methyl-alpha-D-glucoside) | H2O + alpha-Methyl-D-glucoside <=> D-glucose + methanol | cytosol | 3.2.1.21 | g.3280.peg.1492 or g.3280.peg.1016 or g.3280.peg.2988 or g.3280.peg.1918 | -
beta-glucosidase | H2O + beta-Methylglucoside <=> D-glucose + methanol | cytosol | 3.2.1.21 | g.3280.peg.1492 or g.3280.peg.1016 or g.3280.peg.2988 or g.3280.peg.1918 | -
Maltose phosphorylase | Maltose + phosphate <=> beta D-Glucose 1-phosphate + D-glucose | cytosol | 2.4.1.8 | g.3280.peg.1988 and g.3280.peg.1988 | -
alpha,alpha-Trehalose:orthophosphate beta-D-glucosyltransferase | phosphate + Trehalose <=> beta D-Glucose 1-phosphate + D-glucose | cytosol | 2.4.1.64 | g.3280.peg.1988 and g.3280.peg.1988 | -
beta-fructofuranosidase | H2O + Sucrose 6-phosphate => D-Fructose + D-Glucose 6-phosphate | cytosol | 3.2.1.26 | g.3280.peg.1571 | -
glycogen phosphorylase | Glycogen + phosphate => D-Glucose 1-phosphate | cytosol | - | g.3280.peg.2390 | -
3 phospho D glyceroyl phosphate alpha D glucose 1 phosphate 6 phosphotransferase | 3-Phospho-D-glyceroyl phosphate + D-Glucose 1-phosphate <=> 3-Phospho-D-glycerate + Alpha-D-Glucose 1,6-bisphosphate | cytosol | - | g.3280.peg.2956 or g.3280.peg.2275 | -
maltose trehalose isomerase | Trehalose <=> Maltose | cytosol | 5.4.99.16 | g.3280.peg.2572 or g.3280.peg.2801 | -
Amylomaltase (maltotriose) | Maltose + maltotriose => D-glucose + Maltotetraose | cytosol | 2.4.1.25 | g.3280.peg.2278 | -
Amylomaltase (maltotetraose) | Maltose + Maltotetraose => D-glucose + maltopentaose | cytosol | 2.4.1.25 | g.3280.peg.2278 | -
Amylomaltase (maltopentaose) | Maltose + maltopentaose => D-glucose + Maltohexaose | cytosol | 2.4.1.25 | g.3280.peg.2278 | -
Amylomaltase (maltohexaose) | Maltose + Maltohexaose => D-glucose + maltoheptaose | cytosol | 2.4.1.25 | g.3280.peg.2278 | -
Alpha-Glucosidase | H2O + Maltose => 2 D-glucose | cytosol | 3.2.1.20 | (g.3280.peg.1714 or g.3280.peg.1168) or g.3280.peg.237 | -
maltose O-acetyltransferase | Acetyl-CoA + Maltose <=> Acetyl-maltose + CoA | cytosol | 2.3.1.79 | g.3280.peg.5 or g.3280.peg.1275 | -